Glycerophospholipid metabolism in Enterococcus faecalis B1623 (part 1 of 2)
Subsystem of AGORA2 Enterococcus faecalis B1623, a genome-scale metabolic model of Enterococcus faecalis B1623, version 2.01. It holds 155 reactions and 21 genes.

1. 14-methyl-hexa-decanoyl-ACP[acyl-carrier-protein] transferase, EC 2.3.1.180
   14-methyl-hexa-decanoyl-ACP + CoA ⇌ acyl carrier protein + fa12coa,Anteiso-C17:0 CoA Anteisoheptadecanoyl-CoA  (cytosol)
   Genes: S9C_RS19710
   MetaNetX MNXR53361

2. 2-methylbutanoyl-CoA[acyl-carrier-protein] transferase, EC 2.3.1.180
   2-methylbutanoyl-CoA(4-) + acyl carrier protein ⇌ 2-methylbutanoyl-ACP,2-methylbutyryl-ACP + CoA  (cytosol)
   Genes: S9C_RS19710
   MetaNetX MNXR53357

3. 12-methyl-tetra-decanoyl-ACP[acyl-carrier-protein] transferase, EC 2.3.1.180
   12-methyl-tetra-decanoyl-ACP + CoA ⇌ acyl carrier protein + fa4coa,Anteiso-C15:0 CoA Anteisopentadecanoyl-CoA  (cytosol)
   Genes: S9C_RS19710
   MetaNetX MNXR53360

4. 2-methylpropionyl-CoA[acyl-carrier-protein] transferase, EC 2.3.1.180
   acyl carrier protein + isobutyryl-CoA(4-) ⇌ 2-methylpropionyl-ACP,isobutyryl-ACP + CoA  (cytosol)
   Genes: S9C_RS19710
   MetaNetX MNXR53359

5. 14-methyl-pentadecanoyl-ACP[acyl-carrier-protein] transferase, EC 2.3.1.180
   14-methyl-pentadecanoyl-ACP + CoA ⇌ acyl carrier protein + fa6coa,Iso-C16:0 CoA Isohexadecanoyl-CoA  (cytosol)
   Genes: S9C_RS19710
   MetaNetX MNXR53365

6. 15-methyl-hexa-decanoyl-ACP[acyl-carrier-protein] transferase, EC 2.3.1.180
   15-methyl-hexa-decanoyl-ACP + CoA ⇌ acyl carrier protein + fa11coa, Iso-C17:0 CoA Isoheptadecanoyl-CoA  (cytosol)
   Genes: S9C_RS19710
   MetaNetX MNXR53363

7. 13-methyl-tetra-decanoyl-ACP[acyl-carrier-protein] transferase, EC 2.3.1.180
   13-methyl-tetra-decanoyl-ACP + CoA ⇌ acyl carrier protein + fa3coa,Iso-C15:0 CoA Isopentadecanoyl-CoA  (cytosol)
   Genes: S9C_RS19710
   MetaNetX MNXR53362

8. 12-methyl-tridecanoyl-ACP[acyl-carrier-protein] transferase, EC 2.3.1.180
   12-methyl-tridecanoyl-ACP + CoA ⇌ acyl carrier protein + fa1coa,Iso-C14:0 CoA Isotetradecanoyl-CoA  (cytosol)
   Genes: S9C_RS19710
   MetaNetX MNXR53364

9. 3-methylbutanoyl-CoA[acyl-carrier-protein] transferase, EC 2.3.1.180
   acyl carrier protein + Isovaleryl-CoA ⇌ 3-methylbutanoyl-ACP,isovaleryl-ACP + CoA  (cytosol)
   Genes: S9C_RS19710
   MetaNetX MNXR53358

10. hexadecanoyl-ACP[acyl-carrier-protein] transferase, EC 2.3.1.180
   CoA + Palmitoyl-ACP (n-C16:0ACP) ⇌ acyl carrier protein + Palmitoyl-CoA (n-C16:0CoA)  (cytosol)
   Genes: S9C_RS19710
   MetaNetX MNXR78083

11. stearyl-ACP[acyl-carrier-protein] transferase, EC 2.3.1.180
   CoA + Octadecanoyl-ACP (n-C18:0ACP) ⇌ acyl carrier protein + Stearoyl-CoA (n-C18:0CoA)  (cytosol)
   Genes: S9C_RS19710
   MetaNetX MNXR53368

12. tetradecanoyl-ACP[acyl-carrier-protein] transferase, EC 2.3.1.180
   CoA + Myristoyl-ACP (n-C14:0ACP) ⇌ acyl carrier protein + Tetradecanoyl-CoA (n-C14:0CoA)  (cytosol)
   Genes: S9C_RS19710
   MetaNetX MNXR53366

13. myristoyl-1-acylglycerol-3-phosphate O-acyltransferase, EC 2.3.1.51
   1-tetradecanoyl-sn-glycerol 3-phosphate + Tetradecanoyl-CoA (n-C14:0CoA) → CoA + 1,2-ditetradecanoyl-sn-glycerol 3-phosphate  (cytosol)
   Genes: S9C_RS18815
   MetaNetX MNXR94333

14. CDP-diacylglycerol synthetase (n-C14:0), EC 2.7.7.41
   CTP + H+ + 1,2-ditetradecanoyl-sn-glycerol 3-phosphate → CDP-1,2-ditetradecanoylglycerol + Diphosphate  (cytosol)
   Genes: S9C_RS18065
   MetaNetX MNXR82152

15. Phosphatidylglycerol synthase (n-C14:0), EC 2.7.8.5
   CDP-1,2-ditetradecanoylglycerol + Glycerol 3-phosphate → CMP + H+ + Phosphatidylglycerophosphate (ditetradecanoyl, n-C14:0)  (cytosol)
   Genes: S9C_RS05650
   MetaNetX MNXR69693

16. stearoyl-1-acylglycerol-3-phosphate O-acyltransferase, EC 2.3.1.51
   1-octadecanoyl-sn-glycerol 3-phosphate + Stearoyl-CoA (n-C18:0CoA) → CoA + 1,2-dioctadecanoyl-sn-glycerol 3-phosphate  (cytosol)
   Genes: S9C_RS18815
   MetaNetX MNXR94334

17. CDP-diacylglycerol synthetase (n-C18:0), EC 2.7.7.41
   CTP + H+ + 1,2-dioctadecanoyl-sn-glycerol 3-phosphate → CDP-1,2-dioctadecanoylglycerol + Diphosphate  (cytosol)
   Genes: S9C_RS18065
   MetaNetX MNXR82154

18. Phosphatidylglycerol synthase (n-C18:0), EC 2.7.8.5
   CDP-1,2-dioctadecanoylglycerol + Glycerol 3-phosphate → CMP + H+ + Phosphatidylglycerophosphate (dioctadecanoyl, n-C18:0)  (cytosol)
   Genes: S9C_RS05650
   MetaNetX MNXR69698

19. phosphatidylglycerol phosphate phosphatase (n-C18:0), EC 3.1.3.27
   H2O + Phosphatidylglycerophosphate (dioctadecanoyl, n-C18:0) → Phosphatidylglycerol (dioctadecanoyl, n-C18:0) + phosphate  (cytosol)
   MetaNetX MNXR69686

20. stearoyl-cardiolipin synthase, EC 2.7.8.-
   2 Phosphatidylglycerol (dioctadecanoyl, n-C18:0) ⇌ cardiolipin (tetraoctadecanoyl, n-C18:0) + Glycerol  (cytosol)
   Genes: S9C_RS09315 or S9C_RS14085
   MetaNetX MNXR80555

21. myristoyl-cardiolipin synthase, EC 2.7.8.-
   2 Phosphatidylglycerol (ditetradecanoyl, n-C14:0) ⇌ cardiolipin (tetratetradecanoyl, n-C14:0) + Glycerol  (cytosol)
   Genes: S9C_RS14085 or S9C_RS09315
   MetaNetX MNXR94338

22. palmitoyl-cardiolipin synthase, EC 2.7.8.-
   2 Phosphatidylglycerol (dihexadecanoyl, n-C16:0) ⇌ cardiolipin (tetrahexadecanoyl, n-C16:0) + Glycerol  (cytosol)
   Genes: S9C_RS09315 or S9C_RS14085
   MetaNetX MNXR80553

23. anteisopentadecanoyl-cardiolipin synthase, EC 2.7.8.-
   2 Phosphatidylglycerol (12-methyl-tetradecanoyl, anteiso-C15) ⇌ cardiolipin (12-methyl-tetradecanoyl, anteiso-C15) + Glycerol  (cytosol)
   Genes: S9C_RS14085 or S9C_RS09315
   MetaNetX MNXR80560

24. anteisoheptadecanoyl-cardiolipin synthase, EC 2.7.8.-
   2 Phosphatidylglycerol (14-methyl-hexadecanoyl, anteiso-C17) ⇌ cardiolipin (14-methyl-hexadecanoyl, anteiso-C17) + Glycerol  (cytosol)
   Genes: S9C_RS09315 or S9C_RS14085
   MetaNetX MNXR80557

25. isotetradecanoyl-cardiolipin synthase, EC 2.7.8.-
   2 Phosphatidylglycerol (12-methyltridecanoyl, iso-C14) ⇌ cardiolipin (12-methyl-tridecanoyl, iso-C14) + Glycerol  (cytosol)
   Genes: S9C_RS14085 or S9C_RS09315
   MetaNetX MNXR80558

26. isopentadecanoyl-cardiolipin synthase, EC 2.7.8.-
   2 Phosphatidylglycerol (13-methyltetradecanoyl, iso-C15) ⇌ cardiolipin (13-methyl-tetradecanoyl, iso-C15) + Glycerol  (cytosol)
   Genes: S9C_RS14085 or S9C_RS09315
   MetaNetX MNXR80559

27. isohexadecanoyl-cardiolipin synthase, EC 2.7.8.-
   2 Phosphatidylglycerol (14-methylpentadecanoyl, iso-C16) ⇌ cardiolipin (14-methyl-pentadecanoyl, iso-C16) + Glycerol  (cytosol)
   Genes: S9C_RS14085 or S9C_RS09315
   MetaNetX MNXR80561

28. isoheptadecanoyl-cardiolipin synthase, EC 2.7.8.-
   2 Phosphatidylglycerol (15-methyl-hexadecanoyl, iso-C17) ⇌ cardiolipin (15-methyl-hexadecanoyl, iso-C17) + Glycerol  (cytosol)
   Genes: S9C_RS14085 or S9C_RS09315
   MetaNetX MNXR80556

29. Glycerol dehydrogenase, EC 1.1.1.6
   Glycerol + NAD+ → glycerone + H+ + NADH  (cytosol)
   Genes: S9C_RS12890 or S9C_RS10550 or S9C_RS05625
   MetaNetX MNXR69172

30. Glycerol Kinase, EC 2.7.1.30
   ATP + Glycerol → ADP + Glycerol 3-phosphate + H+  (cytosol)
   Genes: S9C_RS15590
   Rhea 21647; KEGG R00847; MetaNetX MNXR100348

31. glycerol-3-phosphate acyltransferase (C12:0), EC 2.3.1.15
   Dodecanoyl-ACP (n-C12:0ACP) + Glycerol 3-phosphate → 1-acyl-sn-glycerol 3-phosphate(2-) + acyl carrier protein  (cytosol)
   Genes: S9C_RS14240 and S9C_RS05490
   MetaNetX MNXR55513

32. 1-tetradecanoyl-sn-glycerol 3-phosphate O-acyltransferase (n-C12:0), EC 2.3.1.51
   1-acyl-sn-glycerol 3-phosphate(2-) + Dodecanoyl-ACP (n-C12:0ACP) → acyl carrier protein + 1,2-didodecanoyl-sn-glycerol 3-phosphate  (cytosol)
   Genes: S9C_RS18815
   MetaNetX MNXR68311

33. CDP-diacylglycerol synthetase (n-C12:0), EC 2.7.7.41
   CTP + H+ + 1,2-didodecanoyl-sn-glycerol 3-phosphate → CDP-1,2-didodecanoylglycerol + Diphosphate  (cytosol)
   Genes: S9C_RS18065
   MetaNetX MNXR68647

34. Phosphatidylglycerol synthase (n-C12:0), EC 2.7.8.5
   CDP-1,2-didodecanoylglycerol + Glycerol 3-phosphate → CMP + H+ + Phosphatidylglycerophosphate (didodecanoyl, n-C12:0)  (cytosol)
   Genes: S9C_RS05650
   MetaNetX MNXR69692

35. Lysophospholipase L1 (2-acylglycerophosphotidate, n-C12:0), EC 3.1.1.5
   1-acyl-sn-glycerol 3-phosphate(2-) + H2O → laurate + Glycerol 3-phosphate + H+  (cytosol)
   Genes: S9C_RS06955
   MetaNetX MNXR3269

36. glycerol-3-phosphate acyltransferase (C14:0), EC 2.3.1.15
   Glycerol 3-phosphate + Myristoyl-ACP (n-C14:0ACP) → 1-tetradecanoyl-sn-glycerol 3-phosphate + acyl carrier protein  (cytosol)
   Genes: S9C_RS05490 and S9C_RS14240
   MetaNetX MNXR69065

37. 1-tetradecanoyl-sn-glycerol 3-phosphate O-acyltransferase (n-C14:0), EC 2.3.1.51
   1-tetradecanoyl-sn-glycerol 3-phosphate + Myristoyl-ACP (n-C14:0ACP) → acyl carrier protein + 1,2-ditetradecanoyl-sn-glycerol 3-phosphate  (cytosol)
   Genes: S9C_RS18815
   MetaNetX MNXR81582

38. Lysophospholipase L1 (2-acylglycerophosphotidate, n-C14:0), EC 3.1.1.5
   1-tetradecanoyl-sn-glycerol 3-phosphate + H2O → Glycerol 3-phosphate + H+ + tetradecanoate (n-C14:0)  (cytosol)
   Genes: S9C_RS06955
   MetaNetX MNXR3270

39. glycerol-3-phosphate acyltransferase (C14:1), EC 2.3.1.15
   Glycerol 3-phosphate + cis-tetradec-7-enoyl-[acyl-carrier protein] (n-C14:1) → 1-tetradec-7-enoyl-sn-glycerol 3-phosphate + acyl carrier protein  (cytosol)
   Genes: S9C_RS05490 and S9C_RS14240
   MetaNetX MNXR69066

40. 1-tetradec-7-enoyl-sn-glycerol 3-phosphate O-acyltransferase (n-C14:1), EC 2.3.1.51
   1-tetradec-7-enoyl-sn-glycerol 3-phosphate + cis-tetradec-7-enoyl-[acyl-carrier protein] (n-C14:1) → acyl carrier protein + 1,2-ditetradec-7-enoyl-sn-glycerol 3-phosphate  (cytosol)
   Genes: S9C_RS18815
   MetaNetX MNXR68313

41. CDP-diacylglycerol synthetase (n-C14:1), EC 2.7.7.41
   CTP + H+ + 1,2-ditetradec-7-enoyl-sn-glycerol 3-phosphate → CDP-1,2-ditetradec-7-enoylglycerol + Diphosphate  (cytosol)
   Genes: S9C_RS18065
   MetaNetX MNXR68649

42. Phosphatidylglycerol synthase (n-C14:1), EC 2.7.8.5
   CDP-1,2-ditetradec-7-enoylglycerol + Glycerol 3-phosphate → CMP + H+ + Phosphatidylglycerophosphate (ditetradec-7-enoyl, n-C14:1)  (cytosol)
   Genes: S9C_RS05650
   MetaNetX MNXR69694

43. Lysophospholipase L1 (2-acylglycerophosphotidate, n-C14:1), EC 3.1.1.5
   1-tetradec-7-enoyl-sn-glycerol 3-phosphate + H2O → Glycerol 3-phosphate + H+ + tetradecenoate (n-C14:1)  (cytosol)
   Genes: S9C_RS06955
   MetaNetX MNXR69333

44. glycerol-3-phosphate acyltransferase (C16:0), EC 2.3.1.15
   Glycerol 3-phosphate + Palmitoyl-ACP (n-C16:0ACP) → 1-hexadecanoyl-sn-glycerol 3-phosphate + acyl carrier protein  (cytosol)
   Genes: S9C_RS05490 and S9C_RS14240
   MetaNetX MNXR69067

45. palmitoyl-1-acylglycerol-3-phosphate O-acyltransferase, EC 2.3.1.51
   1-hexadecanoyl-sn-glycerol 3-phosphate + Palmitoyl-CoA (n-C16:0CoA) → CoA + 1,2-dihexadecanoyl-sn-glycerol 3-phosphate  (cytosol)
   Genes: S9C_RS18815
   MetaNetX MNXR94332

46. CDP-diacylglycerol synthetase (n-C16:0), EC 2.7.7.41
   CTP + H+ + 1,2-dihexadecanoyl-sn-glycerol 3-phosphate → CDP-1,2-dihexadecanoylglycerol + Diphosphate  (cytosol)
   Genes: S9C_RS18065
   MetaNetX MNXR82153

47. Phosphatidylglycerol synthase (n-C16:0), EC 2.7.8.5
   CDP-1,2-dihexadecanoylglycerol + Glycerol 3-phosphate → CMP + H+ + Phosphatidylglycerophosphate (dihexadecanoyl, n-C16:0)  (cytosol)
   Genes: S9C_RS05650
   MetaNetX MNXR69695

48. 1-hexadecanoyl-sn-glycerol 3-phosphate O-acyltransferase (n-C16:0), EC 2.3.1.51
   1-hexadecanoyl-sn-glycerol 3-phosphate + Palmitoyl-ACP (n-C16:0ACP) → acyl carrier protein + 1,2-dihexadecanoyl-sn-glycerol 3-phosphate  (cytosol)
   Genes: S9C_RS18815
   MetaNetX MNXR81583

49. Lysophospholipase L1 (2-acylglycerophosphotidate, n-C16:0), EC 3.1.1.5
   1-hexadecanoyl-sn-glycerol 3-phosphate + H2O → Glycerol 3-phosphate + H+ + Hexadecanoate (n-C16:0)  (cytosol)
   Genes: S9C_RS06955
   MetaNetX MNXR69334

50. glycerol-3-phosphate acyltransferase (C16:1), EC 2.3.1.15
   Glycerol 3-phosphate + cis-hexadec-9-enoyl-[acyl-carrier protein] (n-C16:1) → 1-hexadec-9-enoyl-sn-glycerol 3-phosphate + acyl carrier protein  (cytosol)
   Genes: S9C_RS14240 and S9C_RS05490
   MetaNetX MNXR82925

51. 1-hexadec-7-enoyl-sn-glycerol 3-phosphate O-acyltransferase (n-C16:1), EC 2.3.1.51
   1-hexadec-9-enoyl-sn-glycerol 3-phosphate + cis-hexadec-9-enoyl-[acyl-carrier protein] (n-C16:1) → acyl carrier protein + 1,2-dihexadec-9-enoyl-sn-glycerol 3-phosphate  (cytosol)
   Genes: S9C_RS18815
   MetaNetX MNXR81585

52. CDP-diacylglycerol synthetase (n-C16:1), EC 2.7.7.41
   CTP + H+ + 1,2-dihexadec-9-enoyl-sn-glycerol 3-phosphate → CDP-1,2-dihexadec-9-enoylglycerol + Diphosphate  (cytosol)
   Genes: S9C_RS18065
   MetaNetX MNXR68652

53. Phosphatidylglycerol synthase (n-C16:1), EC 2.7.8.5
   CDP-1,2-dihexadec-9-enoylglycerol + Glycerol 3-phosphate → CMP + H+ + Phosphatidylglycerophosphate (dihexadec-9-enoyl, n-C16:1)  (cytosol)
   Genes: S9C_RS05650
   MetaNetX MNXR69697

54. Lysophospholipase L1 (2-acylglycerophosphotidate, n-C16:1), EC 3.1.1.5
   1-hexadec-9-enoyl-sn-glycerol 3-phosphate + H2O → Glycerol 3-phosphate + H+ + Hexadecenoate (n-C16:1)  (cytosol)
   Genes: S9C_RS06955
   MetaNetX MNXR80380

55. glycerol-3-phosphate acyltransferase (C18:0), EC 2.3.1.15
   Glycerol 3-phosphate + Octadecanoyl-ACP (n-C18:0ACP) → 1-octadecanoyl-sn-glycerol 3-phosphate + acyl carrier protein  (cytosol)
   Genes: S9C_RS14240 and S9C_RS05490
   MetaNetX MNXR82926

56. 1-octadecanoyl-sn-glycerol 3-phosphate O-acyltransferase (n-C18:0), EC 2.3.1.51
   1-octadecanoyl-sn-glycerol 3-phosphate + Octadecanoyl-ACP (n-C18:0ACP) → acyl carrier protein + 1,2-dioctadecanoyl-sn-glycerol 3-phosphate  (cytosol)
   Genes: S9C_RS18815
   MetaNetX MNXR81586

57. Phosphatidate phosphatase (n-C18:0), EC 3.1.3.4
   H2O + 1,2-dioctadecanoyl-sn-glycerol 3-phosphate → 1,2-Diacyl-sn-glycerol (dioctadecanoyl, n-C18:0) + phosphate  (cytosol)
   MetaNetX MNXR94236

58. diacylglycerol kinase (n-C18:0), EC 2.7.1.107
   1,2-Diacyl-sn-glycerol (dioctadecanoyl, n-C18:0) + ATP → ADP + H+ + 1,2-dioctadecanoyl-sn-glycerol 3-phosphate  (cytosol)
   Genes: S9C_RS17665
   MetaNetX MNXR94183

59. Lysophospholipase L1 (2-acylglycerophosphotidate, n-C18:0), EC 3.1.1.5
   1-octadecanoyl-sn-glycerol 3-phosphate + H2O → Glycerol 3-phosphate + H+ + octadecanoate (n-C18:0)  (cytosol)
   Genes: S9C_RS06955
   MetaNetX MNXR69336

60. glycerol-3-phosphate acyltransferase (C18:1), EC 2.3.1.15
   Glycerol 3-phosphate + cis-octadec-11-enoyl-[acyl-carrier protein] (n-C18:1) → 1-octadec-11-enoyl-sn-glycerol 3-phosphate + acyl carrier protein  (cytosol)
   Genes: S9C_RS14240 and S9C_RS05490
   MetaNetX MNXR82928

61. 1-octadec-7-enoyl-sn-glycerol 3-phosphate O-acyltransferase (n-C18:1), EC 2.3.1.51
   1-octadec-11-enoyl-sn-glycerol 3-phosphate + cis-octadec-11-enoyl-[acyl-carrier protein] (n-C18:1) → acyl carrier protein + 1,2-dioctadec-11-enoyl-sn-glycerol 3-phosphate  (cytosol)
   Genes: S9C_RS18815
   MetaNetX MNXR81588

62. CDP-diacylglycerol synthetase (n-C18:1), EC 2.7.7.41
   CTP + H+ + 1,2-dioctadec-11-enoyl-sn-glycerol 3-phosphate → CDP-1,2-dioctadec-11-enoylglycerol + Diphosphate  (cytosol)
   Genes: S9C_RS18065
   MetaNetX MNXR68654

63. Phosphatidylglycerol synthase (n-C18:1), EC 2.7.8.5
   CDP-1,2-dioctadec-11-enoylglycerol + Glycerol 3-phosphate → CMP + H+ + Phosphatidylglycerophosphate (dioctadec-11-enoyl, n-C18:1)  (cytosol)
   Genes: S9C_RS05650
   MetaNetX MNXR69699

64. Lysophospholipase L1 (2-acylglycerophosphotidate, n-C18:1), EC 3.1.1.5
   1-octadec-11-enoyl-sn-glycerol 3-phosphate + H2O → Glycerol 3-phosphate + H+ + octadecenoate (n-C18:1)  (cytosol)
   Genes: S9C_RS06955
   MetaNetX MNXR69337

65. anteisopentadecanoyl-glycerol-3-phosphate O-acyltransferase, EC 2.3.1.15
   fa4coa,Anteiso-C15:0 CoA Anteisopentadecanoyl-CoA + Glycerol 3-phosphate + H+ → 1-anteisopentadecanoyl-sn-glycerol 3-phosphate (12-methyl-tetradecanoyl, anteiso-C15) + CoA  (cytosol)
   Genes: S9C_RS05490 and S9C_RS14240
   MetaNetX MNXR28666

66. anteisopentadecanoyl-1-acylglycerol-3-phosphate O-acyltransferase, EC 2.3.1.51
   1-anteisopentadecanoyl-sn-glycerol 3-phosphate (12-methyl-tetradecanoyl, anteiso-C15) + fa4coa,Anteiso-C15:0 CoA Anteisopentadecanoyl-CoA → CoA + H+ + 1,2-dianteisopentadecanoyl-sn-glycerol 3-phosphate (12-methyl-tetradecanoyl, anteiso-C15)  (cytosol)
   Genes: S9C_RS18815
   MetaNetX MNXR28675

67. anteisopentadecanoyl-phosphatidate cytidylyltransferase, EC 2.7.7.41
   CTP + H+ + 1,2-dianteisopentadecanoyl-sn-glycerol 3-phosphate (12-methyl-tetradecanoyl, anteiso-C15) → CDP-1,2-dianteisopentadecanoylglycerol (12-methyl-tetradecanoyl, anteiso-C15) + Diphosphate  (cytosol)
   Genes: S9C_RS18065
   MetaNetX MNXR80505

68. anteisopentadecanoyl-CDPdiacylglycerolsn-glycerol-3-phosphate 3-phosphatidyltransferase, EC 2.7.8.5
   CDP-1,2-dianteisopentadecanoylglycerol (12-methyl-tetradecanoyl, anteiso-C15) + Glycerol 3-phosphate → CMP + H+ + Phosphatidylglycerophosphate (12-methyl-tetradecanoyl, anteiso-C15)  (cytosol)
   Genes: S9C_RS05650
   MetaNetX MNXR28720

69. anteisoheptadecanoyl-glycerol-3-phosphate O-acyltransferase, EC 2.3.1.15
   fa12coa,Anteiso-C17:0 CoA Anteisoheptadecanoyl-CoA + Glycerol 3-phosphate → 1-anteisoheptadecanoyl-sn-glycerol 3-phosphate (14-methyl-hexadecanoyl, anteiso-C17) + CoA  (cytosol)
   Genes: S9C_RS05490 and S9C_RS14240
   MetaNetX MNXR28663

70. anteisoheptadecanoyl-1-acylglycerol-3-phosphate O-acyltransferase, EC 2.3.1.51
   1-anteisoheptadecanoyl-sn-glycerol 3-phosphate (14-methyl-hexadecanoyl, anteiso-C17) + fa12coa,Anteiso-C17:0 CoA Anteisoheptadecanoyl-CoA → CoA + 1,2-dianteisoheptadecanoyl-sn-glycerol 3-phosphate (14-methyl-hexadecanoyl, anteiso-C17)  (cytosol)
   Genes: S9C_RS18815
   MetaNetX MNXR28671

71. anteisoheptadecanoyl-phosphatidate cytidylyltransferase, EC 2.7.7.41
   CTP + H+ + 1,2-dianteisoheptadecanoyl-sn-glycerol 3-phosphate (14-methyl-hexadecanoyl, anteiso-C17) → CDP-1,2-dianteisoheptadecanoylglycerol (14-methyl-hexadecanoyl, anteiso-C17) + Diphosphate  (cytosol)
   Genes: S9C_RS18065
   MetaNetX MNXR80502

72. anteisoheptadecanoyl-CDPdiacylglycerolsn-glycerol-3-phosphate 3-phosphatidyltransferase, EC 2.7.8.5
   CDP-1,2-dianteisoheptadecanoylglycerol (14-methyl-hexadecanoyl, anteiso-C17) + Glycerol 3-phosphate → CMP + H+ + Phosphatidylglycerophosphate (14-methyl-hexadecanoyl, anteiso-C17)  (cytosol)
   Genes: S9C_RS05650
   MetaNetX MNXR28717

73. anteisoheptadecanoyl-Phosphatidylglycerophosphate phosphohydrolase, EC 3.1.3.27
   H2O + Phosphatidylglycerophosphate (14-methyl-hexadecanoyl, anteiso-C17) → Phosphatidylglycerol (14-methyl-hexadecanoyl, anteiso-C17) + phosphate  (cytosol)
   MetaNetX MNXR28723

74. anteisoheptadecanoyl-CDPdiacylglycerol-serine O-phosphatidyltransferase, EC 2.7.8.8
   CDP-1,2-dianteisoheptadecanoylglycerol (14-methyl-hexadecanoyl, anteiso-C17) + L-serine → CMP + H+ + Phosphatidylserine (14-methyl-hexadecanoyl, anteiso-C17)  (cytosol)
   MetaNetX MNXR28684

75. anteisoheptadecanoyl-phosphatidylserine decarboxylase, EC 4.1.1.65
   H+ + Phosphatidylserine (14-methyl-hexadecanoyl, anteiso-C17) → CO2 + Phosphatidylethanolamine (14-methyl-hexadecanoyl, anteiso-C17)  (cytosol)
   MetaNetX MNXR28690

76. anteisoheptadecanoyl-phosphatidic acid phosphatase, EC 3.1.3.4
   H2O + 1,2-dianteisoheptadecanoyl-sn-glycerol 3-phosphate (14-methyl-hexadecanoyl, anteiso-C17) → 1,2-Dianteisoheptadecanoyl-sn-glycerol + phosphate  (cytosol)
   MetaNetX MNXR28696

77. anteisoheptadecanoyl-UDP-glucosyltransferase (monoglucosyl)
   1,2-Dianteisoheptadecanoyl-sn-glycerol + UDPglucose ⇌ H+ + Monoglucosyl-1,2 dianteisoheptadecanoylglycerol + UDP  (cytosol)
   MetaNetX MNXR80529

78. anteisoheptadecanoyl-UDP-glucosyltransferase (diglucosyl)
   Monoglucosyl-1,2 dianteisoheptadecanoylglycerol + UDPglucose ⇌ Diglucosyl-1,2 dianteisoheptadecanoylglycerol + H+ + UDP  (cytosol)
   MetaNetX MNXR80520

79. anteisoheptadecanoyl-Diacylglycerol kinase, EC 2.7.1.107
   1,2-Dianteisoheptadecanoyl-sn-glycerol + ATP → ADP + H+ + 1,2-dianteisoheptadecanoyl-sn-glycerol 3-phosphate (14-methyl-hexadecanoyl, anteiso-C17)  (cytosol)
   Genes: S9C_RS17665
   MetaNetX MNXR28711